A KEGG organism pathway
Organism: Corynebacterium diphtheriae 31A (Prokaryotes > Bacteria > Actinomycetota > Corynebacterium)
Derived from the reference map by orthology, which does not show that the pathway is active here.

## Reactions
2-Carboxy-2,5-dihydro-5-oxofuran-2-acetate => 2-Oxo-2,3-dihydrofuran-5-acetate. 2-Carboxy-2,5-dihydro-5-oxofuran-2-acetate <=> 2-Oxo-2,3-dihydrofuran-5-acetate + CO2 (R03470, EC 4.1.1.44). Catalysed by 4-carboxymuconolactone decarboxylase: CD31A_2235.
1-Hydroxymethylnaphthalene => 1-Naphthaldehyde. 1-Hydroxymethylnaphthalene + NAD+ <=> 1-Naphthaldehyde + NADH + H+ (R06917, EC 1.1.1.1). Catalysed by alcohol dehydrogenase, propanol-preferring: adhA (CD31A_2129), adhB (CD31A_2139).
(2-Naphthyl)methanol => 2-Naphthaldehyde. (2-Naphthyl)methanol + NAD+ <=> 2-Naphthaldehyde + NADH + H+ (R06927, EC 1.1.1.1). Catalysed by alcohol dehydrogenase, propanol-preferring: adhA, adhB.

This pathway is Degradation of aromatic compounds - Corynebacterium diphtheriae 31A.
KEGG pathway cdz01220
Class: Pathway map

Microorganisms are known to be capable of degrading diverse chemical substances including man-made chemicals in the environment that are mostly aromatic compounds. This diagram illustrates combination patterns of reaction modules for biodegradation of aromatic compounds, consisting of three main types of ring dihydroxylation modules, followed by meta- or ortho-cleavage modules, together with an optional preprocessing module for converting methyl group to carboxyl group on the aromatic ring.
